Citrate cycle (TCA cycle) in Listeria monocytogenes
Subsystem of 1639.993 (emmamglass/PATHGENN), a genome-scale metabolic model of Listeria monocytogenes. It holds 8 reactions and 8 genes.
The model file names no subsystems; reactions are grouped by the subsystem or pathway that their identifiers have in BiGG, VMH, KEGG or MetaCyc, so a group may be only a fragment of its pathway.
The model names genes by KEGG entries, such as law:LACWKB8_0528. These are probably homologs, not this organism's own genes.

1. Complex_II, EC 1.3.5.1
   Succinate + Q ⇌ Fumarate + QH2  (cytosol)
   Genes: law:LACWKB8_0528 or lmn:LM5578_0390

2. Fumarate Hydratase, EC 4.2.1.2
   L-Malate ⇌ H2O + Fumarate  (cytosol)
   Genes: lmo:lmo2225 or ccv:CCV52592_0433

3. Pyruvic Carboxylase, EC 6.4.1.1
   ATP + Pyruvate + H2CO3 → ADP + Phosphate + Oxaloacetate + H+  (cytosol)
   Genes: lmo:lmo1072

4. Citrate Synthase, EC 2.3.3.1, 2.3.3.16, 2.3.3.3
   H2O + Acetyl-CoA + Oxaloacetate → Citrate + CoA + H+  (cytosol)
   Genes: lmo:lmo1567

5. Aconitate Hydratase, EC 4.2.1.3, 4.2.1.4
   Citrate ⇌ H2O + cis-Aconitate  (cytosol)
   Genes: lmt:LMRG_01325

6. Aconitate Hydratase, Cytoplasmic, Putative / Citrate Hydro-Lyase/Aconitase, Putative, EC 4.2.1.3
   cis-Aconitate + H2O ⇌ Isocitrate  (cytosol)
   Genes: lmt:LMRG_01325

7. Isocitrate:Nadp+ Oxidoreductase, EC 1.1.1.42
   Isocitrate + NADP ⇌ NADPH + H+ + Oxalosuccinate  (cytosol)
   Genes: lmo:lmo1566

8. IDH (ambiguous), EC 1.1.1.42, 4.1.1.-
   Oxalosuccinate + H+ → CO2 + 2-Oxoglutarate  (cytosol)
   Genes: lmo:lmo1566

Genes: law:LACWKB8_0528, lmn:LM5578_0390, lmo:lmo1566, lmo:lmo1567, lmt:LMRG_01325, lmo:lmo1072, lmo:lmo2225, ccv:CCV52592_0433